Lactobacillus casei strain AMBR2 (Tjmoutinho/Lactobacillus): Butanoate metabolism
Organism: Lacticaseibacillus casei
3 reactions and 3 genes.
The model file names no subsystems; reactions are grouped by the subsystem or pathway that their identifiers have in BiGG, VMH, KEGG or MetaCyc, so a group may be only a fragment of its pathway.

1. (R)-Acetoin racemase, EC 5.1.2.4
   ACTN <-> (S)-Acetoin  (cytosol)
   Genes: 1582__SBML_DOTeSBML_DOT__peg_._989

2. rxn02527, EC 1.1.1.-
   NADH + H+ + Butanal <-> NAD + n-Butanol  (cytosol)
   Genes: 1582__SBML_DOTeSBML_DOT__peg_._1911

3. Acetoacetate:CoA ligase (AMP-forming), EC 6.2.1.16
   ATP + CoA + Acetoacetate -> PPi + AMP + H+ + Acetoacetyl-CoA  (cytosol)
   Genes: 1582__SBML_DOTeSBML_DOT__peg_._2637

Genes: 1582__SBML_DOTeSBML_DOT__peg_._989, 1582__SBML_DOTeSBML_DOT__peg_._1911, 1582__SBML_DOTeSBML_DOT__peg_._2637